Pathway: Microbial metabolism in diverse environments - Limosilactobacillus portuensis
KEGG pathway lpor01120
Organism: Limosilactobacillus portuensis (Prokaryotes > Bacteria > Bacilli > Limosilactobacillus)
Projected from a reference pathway through KEGG orthologs, so not all of it need apply to this organism.
Class: Pathway map

## Pentose phosphate pathway, oxidative phase, glucose-6P => ribulose-5P (module M00006, complete in this genome)
1) beta-D-Glucose 6-phosphate <=> D-Glucono-1,5-lactone 6-phosphate. beta-D-Glucose 6-phosphate + NADP+ <=> D-Glucono-1,5-lactone 6-phosphate + NADPH + H+ (R02736, EC 1.1.1.363, 1.1.1.49). Catalysed by glucose-6-phosphate 1-dehydrogenase: zwf (PRK60_00300). Alternatively: beta-D-Glucose 6-phosphate + NAD+ <=> D-Glucono-1,5-lactone 6-phosphate + NADH + H+ (R10907, EC 1.1.1.363). Catalysed by glucose-6-phosphate 1-dehydrogenase: zwf.
2) D-Glucono-1,5-lactone 6-phosphate <=> 6-Phospho-D-gluconate. D-Glucono-1,5-lactone 6-phosphate + H2O <=> 6-Phospho-D-gluconate (R02035, EC 3.1.1.31). Catalysed by 6-phosphogluconolactonase: PRK60_05735, PRK60_08965.
3) 6-Phospho-D-gluconate <=> D-Ribulose 5-phosphate. 6-Phospho-D-gluconate + NADP+ <=> D-Ribulose 5-phosphate + CO2 + NADPH + H+ (R01528, EC 1.1.1.44). Catalysed by 6-phosphogluconate dehydrogenase: gnd (PRK60_06060), gndA (PRK60_08585). Alternatively: 6-Phospho-D-gluconate + NAD+ <=> D-Ribulose 5-phosphate + CO2 + NADH + H+ (R10221, EC 1.1.1.343). Catalysed by 6-phosphogluconate dehydrogenase: gnd, gndA.

## Phosphate acetyltransferase-acetate kinase pathway, acetyl-CoA => acetate (module M00579, complete in this genome)
1) Acetyl-CoA <=> Acetyl phosphate. Acetyl-CoA + Orthophosphate <=> CoA + Acetyl phosphate (R00230, EC 2.3.1.8). Catalysed by phosphate acetyltransferase: pta (PRK60_06950).
2) Acetyl phosphate <=> Acetate. ATP + Acetate <=> ADP + Acetyl phosphate (R00315, EC 2.7.2.1). Catalysed by acetate kinase: PRK60_05920.

## Pentose phosphate pathway (Pentose phosphate cycle) (module M00004, partly present)
1) beta-D-Glucose 6-phosphate <=> D-Glucono-1,5-lactone 6-phosphate. Reaction R02736 (zwf), as in step 1 of module M00006. Alternatively: Reaction R10907 (zwf), as in step 1 of module M00006.
2) D-Glucono-1,5-lactone 6-phosphate <=> 6-Phospho-D-gluconate. Reaction R02035 (PRK60_05735, PRK60_08965), as in step 2 of module M00006.
3) 6-Phospho-D-gluconate <=> D-Ribulose 5-phosphate. Reaction R01528 (gnd, gndA), as in step 3 of module M00006. Alternatively: Reaction R10221 (gnd, gndA), as in step 3 of module M00006.
4) D-Ribulose 5-phosphate <=> D-Xylulose 5-phosphate (R01529, EC 5.1.3.1). Catalysed by ribulose-phosphate 3-epimerase: rpe (PRK60_03520).
5) From the product of step 3: D-Ribulose 5-phosphate <=> D-Ribose 5-phosphate. D-Ribose 5-phosphate <=> D-Ribulose 5-phosphate (R01056, EC 5.3.1.6). Catalysed by ribose 5-phosphate isomerase A: rpiA (PRK60_07850).
6) D-Ribose 5-phosphate + D-Xylulose 5-phosphate <=> Sedoheptulose 7-phosphate + D-Glyceraldehyde 3-phosphate. Reaction R01641. No gene is listed for this step.
7) Sedoheptulose 7-phosphate + D-Glyceraldehyde 3-phosphate <=> D-Erythrose 4-phosphate + D-Fructose 6-phosphate. Reaction R08575. No gene is listed for this step.
8) D-Erythrose 4-phosphate + D-Xylulose 5-phosphate <=> D-Fructose 6-phosphate + D-Glyceraldehyde 3-phosphate. Reaction R01067. No gene is listed for this step.
9) D-Fructose 6-phosphate <=> alpha-D-Glucose 6-phosphate. alpha-D-Glucose 6-phosphate <=> D-Fructose 6-phosphate (R13199, EC 5.3.1.9). Catalysed by glucose-6-phosphate isomerase: PRK60_06845, PRK60_08460.
10) alpha-D-Glucose 6-phosphate <=> beta-D-Glucose 6-phosphate (R02739, EC 5.3.1.9). Catalysed by glucose-6-phosphate isomerase: PRK60_06845, PRK60_08460.

## Further reactions
  Acetyl-CoA <=> Malonyl-CoA. ATP + Acetyl-CoA + HCO3- <=> ADP + Orthophosphate + Malonyl-CoA (R00742, EC 6.4.1.2). Catalysed by acetyl-CoA carboxylase, biotin carboxylase subunit: accC (PRK60_10005); acetyl-CoA carboxylase carboxyl transferase subunit alpha: accA (PRK60_10015); acetyl-CoA carboxylase carboxyl transferase subunit beta: accD (PRK60_10010); acetyl-CoA carboxylase biotin carboxyl carrier protein: accB (PRK60_09995).
  Fumarate <=> (S)-Malate. (S)-Malate <=> Fumarate + H2O (R01082, EC 4.2.1.2). Catalysed by fumarate hydratase, class II: PRK60_01145.
  Acetoacetyl-CoA <=> Acetyl-CoA. 2 Acetyl-CoA <=> CoA + Acetoacetyl-CoA (R00238, EC 2.3.1.9). Catalysed by acetyl-CoA C-acetyltransferase: PRK60_09060.
  2-Hydroxymuconate <=> gamma-Oxalocrotonate (R03966, EC 5.3.2.6). Catalysed by 4-oxalocrotonate tautomerase: PRK60_03815.
  Acetaldehyde <=> Acetyl-CoA. Acetaldehyde + CoA + NAD+ <=> Acetyl-CoA + NADH + H+ (R00228, EC 1.2.1.10). Catalysed by acetaldehyde dehydrogenase / alcohol dehydrogenase: adhE (PRK60_07330).
  2-Hydroxy-5-methyl-cis,cis-muconate <=> 2-Oxo-5-methyl-cis-muconate (R05389, EC 5.3.2.6). Catalysed by 4-oxalocrotonate tautomerase: PRK60_03815.
  3-Phospho-D-glycerate <=> 3-Phospho-D-glyceroyl phosphate. ATP + 3-Phospho-D-glycerate <=> ADP + 3-Phospho-D-glyceroyl phosphate (R01512, EC 2.7.2.3). Catalysed by phosphoglycerate kinase: PRK60_07005.
  3-Phospho-D-glyceroyl phosphate <=> D-Glyceraldehyde 3-phosphate. D-Glyceraldehyde 3-phosphate + Orthophosphate + NAD+ <=> 3-Phospho-D-glyceroyl phosphate + NADH + H+ (R01061, EC 1.2.1.12). Catalysed by glyceraldehyde 3-phosphate dehydrogenase (phosphorylating): gap (PRK60_07010).
  D-Glyceraldehyde 3-phosphate <=> Glycerone phosphate (R01015, EC 5.3.1.1). Catalysed by triosephosphate isomerase (TIM): tpiA (PRK60_04320), tpiA (PRK60_07000).
  Glycine <=> L-Serine. 5,10-Methylenetetrahydrofolate + Glycine + H2O <=> Tetrahydrofolate + L-Serine (R00945, EC 2.1.2.1). Catalysed by glycine hydroxymethyltransferase: PRK60_00915.
  2-Phospho-D-glycerate <=> Phosphoenolpyruvate. 2-Phospho-D-glycerate <=> Phosphoenolpyruvate + H2O (R00658, EC 4.2.1.11). Catalysed by enolase 1/2/3: eno (PRK60_06995).
  (3S)-3-Hydroxyadipyl-CoA <=> 3-Oxoadipyl-CoA. (3S)-3-Hydroxyadipyl-CoA + NAD+ <=> 3-Oxoadipyl-CoA + NADH + H+ (R06941, EC 1.1.1.157). Catalysed by 3-hydroxybutyryl-CoA dehydrogenase: PRK60_01075.
  Formate + Tetrahydrofolate <=> 10-Formyltetrahydrofolate. Tetrahydrofolate + Formate + ATP <=> ADP + Orthophosphate + 10-Formyltetrahydrofolate (R00943, EC 6.3.4.3). Catalysed by formate--tetrahydrofolate ligase: PRK60_07825.
  10-Formyltetrahydrofolate <=> 5,10-Methenyltetrahydrofolate. 5,10-Methenyltetrahydrofolate + H2O <=> 10-Formyltetrahydrofolate + H+ (R01655, EC 3.5.4.9). Catalysed by methylenetetrahydrofolate dehydrogenase (NADP+) / methenyltetrahydrofolate cyclohydrolase: folD (PRK60_03425).
  5,10-Methenyltetrahydrofolate <=> 5,10-Methylenetetrahydrofolate. 5,10-Methylenetetrahydrofolate + NADP+ <=> 5,10-Methenyltetrahydrofolate + NADPH (R01220, EC 1.5.1.5). Catalysed by methylenetetrahydrofolate dehydrogenase (NADP+) / methenyltetrahydrofolate cyclohydrolase: folD.
  5,10-Methylenetetrahydrofolate <=> 5-Methyltetrahydrofolate. 5-Methyltetrahydrofolate + NAD+ <=> 5,10-Methylenetetrahydrofolate + NADH + H+ (R07168, EC 1.5.1.54). Catalysed by methylenetetrahydrofolate reductase (NADH): metF (PRK60_00570).
  L-Aspartate <=> 4-Phospho-L-aspartate. ATP + L-Aspartate <=> ADP + 4-Phospho-L-aspartate (R00480, EC 2.7.2.4). Catalysed by aspartate kinase: PRK60_04890.
  4-Phospho-L-aspartate <=> L-Aspartate 4-semialdehyde. L-Aspartate 4-semialdehyde + Orthophosphate + NADP+ <=> 4-Phospho-L-aspartate + NADPH + H+ (R02291, EC 1.2.1.11). Catalysed by aspartate-semialdehyde dehydrogenase: asd (PRK60_04850).
  Pyruvate <=> Phosphoenolpyruvate. ATP + Pyruvate <=> ADP + Phosphoenolpyruvate (R00200, EC 2.7.1.40). Catalysed by pyruvate kinase: pyk (PRK60_04090).
  Pyruvate <=> Acetyl-CoA. Pyruvate + CoA + NAD+ <=> Acetyl-CoA + CO2 + NADH + H+ (R00209, EC 1.2.1.104). Catalysed by pyruvate dehydrogenase E1 component subunit alpha: pdhA (PRK60_05535); pyruvate dehydrogenase E1 component subunit beta: PRK60_05530; dihydrolipoyl dehydrogenase: lpdA (PRK60_05520); pyruvate dehydrogenase E2 component (dihydrolipoyllysine-residue acetyltransferase): PRK60_05525.
  (S)-3-Hydroxybutanoyl-CoA <=> Acetoacetyl-CoA. (S)-3-Hydroxybutanoyl-CoA + NADP+ <=> Acetoacetyl-CoA + NADPH + H+ (R01976, EC 1.1.1.157). Catalysed by 3-hydroxybutyryl-CoA dehydrogenase: PRK60_01075.
  2-Oxoglutarate <=> Succinyl-CoA. 2-Oxoglutarate + CoA + NAD+ <=> Succinyl-CoA + CO2 + NADH + H+ (R08549, EC 1.2.1.105). Catalysed by dihydrolipoyl dehydrogenase: lpdA.
  3-Phospho-D-glycerate <=> 3-Phosphonooxypyruvate. 3-Phospho-D-glycerate + NAD+ <=> 3-Phosphonooxypyruvate + NADH + H+ (R01513, EC 1.1.1.95). Catalysed by D-3-phosphoglycerate dehydrogenase / 2-oxoglutarate reductase: PRK60_08975.
  D-Fructose 6-phosphate <=> D-Erythrose 4-phosphate. D-Fructose 6-phosphate + Orthophosphate <=> Acetyl phosphate + D-Erythrose 4-phosphate + H2O (R00761, EC 4.1.2.22). Catalysed by xylulose-5-phosphate/fructose-6-phosphate phosphoketolase: PRK60_00360.
  D-Ribose 5-phosphate <=> 5-Phospho-alpha-D-ribose 1-diphosphate. ATP + D-Ribose 5-phosphate <=> AMP + 5-Phospho-alpha-D-ribose 1-diphosphate (R01049, EC 2.7.6.1). Catalysed by ribose-phosphate pyrophosphokinase: PRK60_05580, PRK60_08240.
  L-Serine <=> 5,10-Methylenetetrahydromethanopterin. L-Serine + 5,6,7,8-Tetrahydromethanopterin <=> 5,10-Methylenetetrahydromethanopterin + Glycine + H2O (R09099, EC 2.1.2.1). Catalysed by glycine hydroxymethyltransferase: PRK60_00915.
  2-Phospho-D-glycerate <=> 3-Phospho-D-glycerate (R01518, EC 5.4.2.11). Catalysed by 2,3-bisphosphoglycerate-dependent phosphoglycerate mutase: PRK60_00180, PRK60_07895.
  alpha-D-Glucose 6-phosphate <=> beta-D-Fructose 6-phosphate (R02740, EC 5.3.1.9). Catalysed by glucose-6-phosphate isomerase: PRK60_06845, PRK60_08460.
  D-Gluconic acid <=> 6-Phospho-D-gluconate. ATP + D-Gluconic acid <=> ADP + 6-Phospho-D-gluconate (R01737, EC 2.7.1.12). Catalysed by gluconokinase: PRK60_08355.
  L-Aspartate 4-semialdehyde <=> (2S,4S)-4-Hydroxy-2,3,4,5-tetrahydrodipicolinate. L-Aspartate 4-semialdehyde + Pyruvate <=> (2S,4S)-4-Hydroxy-2,3,4,5-tetrahydrodipicolinate + H2O (R10147, EC 4.3.3.7). Catalysed by 4-hydroxy-tetrahydrodipicolinate synthase: dapA (PRK60_04865).
  2-Oxohept-3-enedioate <=> 2,4-Dihydroxyhept-2-enedioate. 2-Oxohept-3-enedioate + H2O <=> 2,4-Dihydroxyhept-2-enedioate (R04132, EC 4.2.1.-). Catalysed by 2-oxo-hept-3-ene-1,7-dioate hydratase: PRK60_04310.
  Ammonia <=> L-Glutamine. ATP + L-Glutamate + Ammonia <=> ADP + Orthophosphate + L-Glutamine (R00253, EC 6.3.1.2). Catalysed by glutamine synthetase: glnA (PRK60_03340).
  Acrylic acid <=> Acrylamide. Acrylic acid + Ammonia <=> Acrylamide + H2O (R05551, EC 3.5.1.4). Catalysed by amidase: PRK60_03930.
  3'-Phosphoadenylyl sulfate <=> Adenylyl sulfate. 3'-Phosphoadenylyl sulfate + H2O <=> Adenylyl sulfate + Orthophosphate (R00508, EC 3.1.3.7). Catalysed by bifunctional oligoribonuclease and PAP phosphatase NrnA: PRK60_06055.
  O-Succinyl-L-homoserine + Hydrogen sulfide <=> L-Homocysteine + Succinate (R01288, EC 2.5.1.48). Catalysed by cystathionine gamma-synthase: PRK60_08370.
  Carbamoyl phosphate <=> Ammonia + CO2. ATP + Ammonia + HCO3- <=> ADP + Carbamoyl phosphate + H2O (R00150, EC 2.7.2.2). Catalysed by carbamate kinase: arcC (PRK60_06825).
  D-Glucose 1-phosphate <=> UDP-glucose. UTP + D-Glucose 1-phosphate <=> Diphosphate + UDP-glucose (R00289, EC 2.7.7.9). Catalysed by UTP--glucose-1-phosphate uridylyltransferase: galU (PRK60_07070).
  (R)-Lactate <=> Pyruvate. (R)-Lactate + NAD+ <=> Pyruvate + NADH + H+ (R00704, EC 1.1.1.28). Catalysed by D-lactate dehydrogenase: PRK60_00790, PRK60_04300, PRK60_08800.
  Ethanol <=> Acetaldehyde. Ethanol + NAD+ <=> Acetaldehyde + NADH + H+ (R00754, EC 1.1.1.1). Catalysed by acetaldehyde dehydrogenase / alcohol dehydrogenase: adhE; alcohol dehydrogenase, propanol-preferring: PRK60_01135, adhP (PRK60_01365), adhP (PRK60_03660).
  alpha-D-Glucose <=> beta-D-Glucose (R01602, EC 5.1.3.3). Catalysed by aldose 1-epimerase: PRK60_01120.
  beta-D-Glucose <=> beta-D-Glucose 6-phosphate. ATP + beta-D-Glucose <=> ADP + beta-D-Glucose 6-phosphate (R01600, EC 2.7.1.2). Catalysed by glucokinase: PRK60_03320.
  alpha-D-Glucose <=> alpha-D-Glucose 6-phosphate. ATP + alpha-D-Glucose <=> ADP + alpha-D-Glucose 6-phosphate (R01786, EC 2.7.1.2). Catalysed by glucokinase: PRK60_03320.
  D-Glucose 1-phosphate <=> alpha-D-Glucose 6-phosphate (R00959, EC 5.4.2.2). Catalysed by phosphoglucomutase: PRK60_07055.
  Butanal <=> Butanoyl-CoA. Butanal + CoA + NAD+ <=> Butanoyl-CoA + NADH + H+ (R01172, EC 1.2.1.10). Catalysed by acetaldehyde dehydrogenase / alcohol dehydrogenase: adhE.
  Benzoyl phosphate <=> Benzoate. Benzoyl phosphate + H2O <=> Benzoate + Orthophosphate (R01421, EC 3.6.1.7). Catalysed by acylphosphatase: PRK60_03245.
  L-Homoserine <=> O-Phospho-L-homoserine. ATP + L-Homoserine <=> ADP + O-Phospho-L-homoserine (R01771, EC 2.7.1.39). Catalysed by homoserine kinase: thrB (PRK60_04475).
  O-Phospho-L-homoserine <=> L-Threonine. O-Phospho-L-homoserine + H2O <=> L-Threonine + Orthophosphate (R01466, EC 4.2.3.1). Catalysed by threonine synthase: thrC (PRK60_04465).
  L-Homoserine <=> L-Aspartate 4-semialdehyde. L-Homoserine + NAD+ <=> L-Aspartate 4-semialdehyde + NADH + H+ (R01773, EC 1.1.1.3). Catalysed by homoserine dehydrogenase: PRK60_00120, PRK60_04470.
  L-Homoserine <=> L-Aspartate 4-semialdehyde. L-Homoserine + NADP+ <=> L-Aspartate 4-semialdehyde + NADPH + H+ (R01775, EC 1.1.1.3). Catalysed by homoserine dehydrogenase: PRK60_00120, PRK60_04470.
  L-Homoserine <=> O-Succinyl-L-homoserine. Succinyl-CoA + L-Homoserine <=> CoA + O-Succinyl-L-homoserine (R01777, EC 2.3.1.46). Catalysed by homoserine O-succinyltransferase/O-acetyltransferase: PRK60_00130.
  (S)-Lactate <=> Pyruvate. (S)-Lactate + NAD+ <=> Pyruvate + NADH + H+ (R00703, EC 1.1.1.27). Catalysed by L-lactate dehydrogenase: PRK60_01895, PRK60_03000, PRK60_05025, PRK60_05100, PRK60_09130.
  (S)-Lactate <=> (S)-Malate. (S)-Malate <=> (S)-Lactate + CO2 (R11074, EC 4.1.1.101). Catalysed by malolactic enzyme: PRK60_07860.
  N-Succinyl-LL-2,6-diaminoheptanedioate <=> LL-2,6-Diaminoheptanedioate. N-Succinyl-LL-2,6-diaminoheptanedioate + H2O <=> Succinate + LL-2,6-Diaminoheptanedioate (R02734, EC 3.5.1.18). Catalysed by succinyl-diaminopimelate desuccinylase: PRK60_05330, PRK60_05365, PRK60_08645.
  LL-2,6-Diaminoheptanedioate <=> meso-2,6-Diaminoheptanedioate (R02735, EC 5.1.1.7). Catalysed by diaminopimelate epimerase: dapF (PRK60_04895).
  meso-2,6-Diaminoheptanedioate <=> L-Lysine. meso-2,6-Diaminoheptanedioate <=> L-Lysine + CO2 (R00451, EC 4.1.1.20). Catalysed by diaminopimelate decarboxylase: lysA (PRK60_04880).
  2-Carboxy-2,5-dihydro-5-oxofuran-2-acetate <=> 2-Oxo-2,3-dihydrofuran-5-acetate. 2-Carboxy-2,5-dihydro-5-oxofuran-2-acetate <=> 2-Oxo-2,3-dihydrofuran-5-acetate + CO2 (R03470, EC 4.1.1.44). Catalysed by 4-carboxymuconolactone decarboxylase: PRK60_04505.
  2,3,4,5-Tetrahydrodipicolinate <=> (2S,4S)-4-Hydroxy-2,3,4,5-tetrahydrodipicolinate. 2,3,4,5-Tetrahydrodipicolinate + NAD+ + H2O <=> (2S,4S)-4-Hydroxy-2,3,4,5-tetrahydrodipicolinate + NADH + H+ (R04198, EC 1.17.1.8). Catalysed by 4-hydroxy-tetrahydrodipicolinate reductase: dapB (PRK60_04860).
  2,3,4,5-Tetrahydrodipicolinate <=> (2S,4S)-4-Hydroxy-2,3,4,5-tetrahydrodipicolinate. 2,3,4,5-Tetrahydrodipicolinate + NADP+ + H2O <=> (2S,4S)-4-Hydroxy-2,3,4,5-tetrahydrodipicolinate + NADPH + H+ (R04199, EC 1.17.1.8). Catalysed by 4-hydroxy-tetrahydrodipicolinate reductase: dapB.
  Chloroacetic acid <=> Glycolate. Chloroacetic acid + H2O <=> Glycolate + Hydrochloric acid (R05287, EC 3.8.1.2). Catalysed by 2-haloacid dehalogenase: PRK60_05095.
  trans-3-Chloro-2-propene-1-ol <=> trans-3-Chloroallyl aldehyde. trans-3-Chloro-2-propene-1-ol + NAD+ <=> trans-3-Chloroallyl aldehyde + NADH + H+ (R05233, EC 1.1.1.1). Catalysed by acetaldehyde dehydrogenase / alcohol dehydrogenase: adhE; alcohol dehydrogenase, propanol-preferring: PRK60_01135, adhP.
  cis-3-Chloro-2-propene-1-ol <=> cis-3-Chloroallyl aldehyde. cis-3-Chloro-2-propene-1-ol + NAD+ <=> cis-3-Chloroallyl aldehyde + NADH + H+ (R05234, EC 1.1.1.1). Catalysed by acetaldehyde dehydrogenase / alcohol dehydrogenase: adhE; alcohol dehydrogenase, propanol-preferring: PRK60_01135, adhP.
  1-Hydroxymethylnaphthalene <=> 1-Naphthaldehyde. 1-Hydroxymethylnaphthalene + NAD+ <=> 1-Naphthaldehyde + NADH + H+ (R06917, EC 1.1.1.1). Catalysed by acetaldehyde dehydrogenase / alcohol dehydrogenase: adhE; alcohol dehydrogenase, propanol-preferring: PRK60_01135, adhP.
  (2-Naphthyl)methanol <=> 2-Naphthaldehyde. (2-Naphthyl)methanol + NAD+ <=> 2-Naphthaldehyde + NADH + H+ (R06927, EC 1.1.1.1). Catalysed by acetaldehyde dehydrogenase / alcohol dehydrogenase: adhE; alcohol dehydrogenase, propanol-preferring: PRK60_01135, adhP.
  2-Phenylacetamide <=> Phenylacetic acid. 2-Phenylacetamide + H2O <=> Phenylacetic acid + Ammonia (R02540, EC 3.5.1.4). Catalysed by amidase: PRK60_03930.
  Benzamide <=> Benzoate. Benzamide + H2O <=> Benzoate + Ammonia (R05590, EC 3.5.1.4). Catalysed by amidase: PRK60_03930.

## Modules complete in this genome
  Pentose phosphate pathway, oxidative phase, glucose-6P => ribulose-5P (M00006)
  Phosphate acetyltransferase-acetate kinase pathway, acetyl-CoA => acetate (M00579)
